Pathway: Metabolic pathways - Pongo abelii (Sumatran orangutan) (part 13 of 14)
KEGG pathway pon01100
Organism: Pongo abelii (Sumatran orangutan) (Eukaryotes > Animals > Mammals > Primates)
The steps and any description are KEGG's general ones. This genome's genes are matched to them by orthology.

[Further reactions]
* Protein lysine <=> Protein N6-methyl-L-lysine. Protein lysine + S-Adenosyl-L-methionine <=> Protein N6-methyl-L-lysine + S-Adenosyl-L-homocysteine (R03875, EC 2.1.1.354, 2.1.1.355, 2.1.1.356, 2.1.1.357, 2.1.1.359, 2.1.1.360, 2.1.1.361, 2.1.1.364, 2.1.1.367, 2.1.1.370, 2.1.1.371, 2.1.1.60). Catalysed by [histone H3]-lysine9 N-methyltransferase (ecotropic virus integration site 1 protein): MECOM (100431606); [histone H3]-lysine4 N-trimethyltransferase ASH1L: ASH1L (100174377); [histone H3]-lysine4 N-trimethyltransferase MLL1: KMT2A (100441102); [histone H3]-lysine4 N-trimethyltransferase MLL2: KMT2D (100441715); [histone H3]-lysine4 N-trimethyltransferase MLL3: 100432518, 100432889, 100444736, KMT2C (100450852); [histone H3]-lysine4 N-trimethyltransferase MLL5: KMT2E (100173903); [histone H3]-lysine9 N-trimethyltransferase SUV39H: SUV39H1 (100172621), SUV39H2 (100436926); [histone H3]-lysine9 N-trimethyltransferase EHMT: EHMT1 (100449422), EHMT2 (100460372); [histone H3]-lysine4 N-trimethyltransferase SETD1: SETD1A (100432076), SETD1B (100435324); [histone H3]-lysine36 N-trimethyltransferase: SETD2 (100433116); [histone H3]-lysine36 N-dimethyltransferase NSD2: NSD2 (100433878); [histone H3]-lysine4 N-dimethyltransferase / [histone H3]-lysine27 N-dimethyltransferase: NSD3 (100459660); [histone H3]-lysine4/36 N-trimethyltransferase SMYD: SMYD1 (100172280), SMYD3 (100439269), SMYD2 (100439768); [histone H3]-lysine79 N-trimethyltransferase: DOT1L (100450564); [histone H4]-lysine20 N-methyltransferase SETD8: KMT5A (100451760); [histone H3]-lysine27 N-trimethyltransferase EZH2: EZH2 (100447447); [histone H3]-lysine4 N-methyltransferase: SETD7 (100449956); [histone H3]-lysine9 N-trimethyltransferase PRDM2: PRDM2 (100436958); [histone H3]-lysine36 N-dimethyltransferase SETMAR: 100447656, 129059833; [histone H3]-lysine4 N-trimethyltransferase MLL4: KMT2B (100442005); [histone H3]-lysine36 N-dimethyltransferase NSD1: NSD1 (100461473); [histone H3]-lysine27 N-trimethyltransferase EZH1: EZH1 (100171872); [histone H3]-lysine9 N-trimethyltransferase SETDB2: SETDB2 (100437576); calmodulin-lysine N-methyltransferase: CAMKMT (100442246); [histone H4]-lysine20 N-methyltransferase PRDM6: PRDM6 (100460132); [histone H3]-lysine4 N-trimethyltransferase PRDM7/9: PRDM9 (100439693), PRDM7 (100440639); [histone H3]-lysine9 N-methyltransferase: PRDM16 (100435350).
* Protein N6-methyl-L-lysine <=> Protein N6,N6-dimethyl-L-lysine. S-Adenosyl-L-methionine + Protein N6-methyl-L-lysine <=> S-Adenosyl-L-homocysteine + Protein N6,N6-dimethyl-L-lysine (R04866, EC 2.1.1.354, 2.1.1.355, 2.1.1.356, 2.1.1.357, 2.1.1.359, 2.1.1.360, 2.1.1.362, 2.1.1.370, 2.1.1.371, 2.1.1.60). Catalysed by [histone H3]-lysine4 N-trimethyltransferase ASH1L: ASH1L; [histone H3]-lysine4 N-trimethyltransferase MLL1: KMT2A; [histone H3]-lysine4 N-trimethyltransferase MLL2: KMT2D; [histone H3]-lysine4 N-trimethyltransferase MLL3: 100432518, 100432889, 100444736, KMT2C; [histone H3]-lysine4 N-trimethyltransferase MLL5: KMT2E; [histone H3]-lysine9 N-trimethyltransferase SUV39H: SUV39H1, SUV39H2; [histone H3]-lysine9 N-trimethyltransferase EHMT: EHMT1, EHMT2; [histone H3]-lysine4 N-trimethyltransferase SETD1: SETD1A, SETD1B; [histone H3]-lysine36 N-trimethyltransferase: SETD2; [histone H3]-lysine36 N-dimethyltransferase NSD2: NSD2; [histone H3]-lysine4 N-dimethyltransferase / [histone H3]-lysine27 N-dimethyltransferase: NSD3; [histone H3]-lysine4/36 N-trimethyltransferase SMYD: SMYD1, SMYD3, SMYD2; [histone H3]-lysine79 N-trimethyltransferase: DOT1L; [histone H4]-N-methyl-L-lysine20 N-methyltransferase: KMT5B (100450271), KMT5C (100450936); [histone H3]-lysine27 N-trimethyltransferase EZH2: EZH2; [histone H3]-lysine9 N-trimethyltransferase PRDM2: PRDM2; [histone H3]-lysine36 N-dimethyltransferase SETMAR: 100447656, 129059833; [histone H3]-lysine4 N-trimethyltransferase MLL4: KMT2B; [histone H3]-lysine36 N-dimethyltransferase NSD1: NSD1; [histone H3]-lysine27 N-trimethyltransferase EZH1: EZH1; [histone H3]-lysine9 N-trimethyltransferase SETDB2: SETDB2; calmodulin-lysine N-methyltransferase: CAMKMT; [histone H3]-lysine4 N-trimethyltransferase PRDM7/9: PRDM9, PRDM7.
* Protein N6,N6-dimethyl-L-lysine <=> Protein N6,N6,N6-trimethyl-L-lysine. S-Adenosyl-L-methionine + Protein N6,N6-dimethyl-L-lysine <=> S-Adenosyl-L-homocysteine + Protein N6,N6,N6-trimethyl-L-lysine (R04867, EC 2.1.1.354, 2.1.1.355, 2.1.1.356, 2.1.1.359, 2.1.1.360, 2.1.1.366, 2.1.1.60). Catalysed by [histone H3]-lysine4 N-trimethyltransferase ASH1L: ASH1L; [histone H3]-lysine4 N-trimethyltransferase MLL1: KMT2A; [histone H3]-lysine4 N-trimethyltransferase MLL2: KMT2D; [histone H3]-lysine4 N-trimethyltransferase MLL3: 100432518, 100432889, 100444736, KMT2C; [histone H3]-lysine4 N-trimethyltransferase MLL5: KMT2E; [histone H3]-lysine9 N-trimethyltransferase SUV39H: SUV39H1, SUV39H2; [histone H3]-lysine9 N-trimethyltransferase EHMT: EHMT1, EHMT2; [histone H3]-N6,N6-dimethyl-lysine9 N-methyltransferase: SETDB1 (100431310); [histone H3]-lysine4 N-trimethyltransferase SETD1: SETD1A, SETD1B; [histone H3]-lysine36 N-trimethyltransferase: SETD2; [histone H3]-lysine36 N-dimethyltransferase NSD2: NSD2; [histone H3]-lysine4 N-dimethyltransferase / [histone H3]-lysine27 N-dimethyltransferase: NSD3; [histone H3]-lysine4/36 N-trimethyltransferase SMYD: SMYD1, SMYD3, SMYD2; [histone H3]-lysine79 N-trimethyltransferase: DOT1L; [histone H3]-lysine27 N-trimethyltransferase EZH2: EZH2; [histone H3]-lysine9 N-trimethyltransferase PRDM2: PRDM2; [histone H3]-lysine4 N-trimethyltransferase MLL4: KMT2B; [histone H3]-lysine36 N-dimethyltransferase NSD1: NSD1; [histone H3]-lysine27 N-trimethyltransferase EZH1: EZH1; [histone H3]-lysine9 N-trimethyltransferase SETDB2: SETDB2; calmodulin-lysine N-methyltransferase: CAMKMT; [histone H3]-lysine4 N-trimethyltransferase PRDM7/9: PRDM9, PRDM7.
* Glutaminyl-tRNA <=> L-Glutamyl-tRNA(Gln). Glutaminyl-tRNA + L-Glutamate + Orthophosphate + ADP <=> L-Glutamyl-tRNA(Gln) + L-Glutamine + ATP + H2O (R03905, EC 6.3.5.7). Catalysed by aspartyl-tRNA(Asn)/glutamyl-tRNA(Gln) amidotransferase subunit A: QRSL1 (100443631); aspartyl-tRNA(Asn)/glutamyl-tRNA(Gln) amidotransferase subunit B: GATB (100450210); aspartyl-tRNA(Asn)/glutamyl-tRNA(Gln) amidotransferase subunit C: GATC (100453861).
* Chondroitin <=> Dermatan (R04104, EC 5.1.3.19). Catalysed by chondroitin-glucuronate 5-epimerase: DSEL (100447154), DSE (100449623).
* 3-Hydroxyisovaleryl-CoA <=> 3-Methylcrotonyl-CoA. 3-Hydroxyisovaleryl-CoA <=> 3-Methylcrotonyl-CoA + H2O (R04137, EC 4.2.1.17). Catalysed by enoyl-CoA hydratase: ECHS1; enoyl-CoA hydratase / 3-hydroxyacyl-CoA dehydrogenase / 3,2-trans-enoyl-CoA isomerase: EHHADH; enoyl-CoA hydratase / long-chain 3-hydroxyacyl-CoA dehydrogenase: HADHA.
* 2-Acyl-1-alkyl-sn-glycero-3-phosphate <=> 1-Alkyl-2-acylglycerol. 2-Acyl-1-alkyl-sn-glycero-3-phosphate + H2O <=> 1-Alkyl-2-acylglycerol + Orthophosphate (R04162, EC 3.1.3.4). Catalysed by phospholipid phosphatase: PLPP2, PLPP1, PLPP3.
* Globoside <=> alpha-D-Galactosyl-(1->4)-beta-D-galactosyl-(1->4)-beta-D-glucosyl-(1<->1)-ceramide. alpha-D-Galactosyl-(1->4)-beta-D-galactosyl-(1->4)-beta-D-glucosyl-(1<->1)-ceramide + N-Acetyl-D-galactosamine <=> Globoside + H2O (R04184, EC 3.2.1.52). Catalysed by hexosaminidase: HEXB, HEXA.
* alpha-D-Galactosyl-(1->4)-beta-D-galactosyl-(1->4)-beta-D-glucosyl-(1<->1)-ceramide <=> Lactosylceramide. alpha-D-Galactosyl-(1->4)-beta-D-galactosyl-(1->4)-beta-D-glucosyl-(1<->1)-ceramide + H2O <=> D-Galactose + Lactosylceramide (R03618, EC 3.2.1.22). Catalysed by alpha-galactosidase: GLA.
* (2S,3S)-3-Hydroxy-2-methylbutanoyl-CoA <=> 2-Methylacetoacetyl-CoA. (2S,3S)-3-Hydroxy-2-methylbutanoyl-CoA + NAD+ <=> 2-Methylacetoacetyl-CoA + NADH + H+ (R04203, EC 1.1.1.178, 1.1.1.35). Catalysed by 3-hydroxyacyl-CoA dehydrogenase: HADH; enoyl-CoA hydratase / 3-hydroxyacyl-CoA dehydrogenase / 3,2-trans-enoyl-CoA isomerase: EHHADH; 3-hydroxyacyl-CoA dehydrogenase / 3-hydroxy-2-methylbutyryl-CoA dehydrogenase: HSD17B10 (100459385).
* (2S,3S)-3-Hydroxy-2-methylbutanoyl-CoA <=> 2-Methylbut-2-enoyl-CoA. (2S,3S)-3-Hydroxy-2-methylbutanoyl-CoA <=> 2-Methylbut-2-enoyl-CoA + H2O (R04204, EC 4.2.1.17). Catalysed by enoyl-CoA hydratase: ECHS1; enoyl-CoA hydratase / 3-hydroxyacyl-CoA dehydrogenase / 3,2-trans-enoyl-CoA isomerase: EHHADH; enoyl-CoA hydratase / long-chain 3-hydroxyacyl-CoA dehydrogenase: HADHA.
* 2-Methylbut-2-enoyl-CoA <=> (S)-2-Methylbutanoyl-CoA. (S)-2-Methylbutanoyl-CoA + Acceptor <=> 2-Methylbut-2-enoyl-CoA + Reduced acceptor (R03172, EC 1.3.8.1, 1.3.8.5, 1.3.8.7). Catalysed by butyryl-CoA dehydrogenase: ACADS; acyl-CoA dehydrogenase: ACADM; short-chain 2-methylacyl-CoA dehydrogenase: ACADSB.
* 2-Aminoethylphosphonate <=> CMP-2-aminoethylphosphonate. CTP + 2-Aminoethylphosphonate <=> Diphosphate + CMP-2-aminoethylphosphonate (R04247, EC 2.7.7.14). Catalysed by ethanolamine-phosphate cytidylyltransferase: PCYT2.
* CMP-2-aminoethylphosphonate <=> Diacylglyceryl-2-aminoethylphosphonate. CMP-2-aminoethylphosphonate + 1,2-Diacyl-sn-glycerol <=> CMP + Diacylglyceryl-2-aminoethylphosphonate (R04920, EC 2.7.8.1). Catalysed by ethanolaminephosphotransferase: SELENOI; choline/ethanolamine phosphotransferase: CEPT1.
* trans-3-Hydroxy-L-proline <=> 1-Pyrroline-2-carboxylate. trans-3-Hydroxy-L-proline <=> 1-Pyrroline-2-carboxylate + H2O (R04374, EC 4.2.1.77). Catalysed by trans-L-3-hydroxyproline dehydratase: L3HYPDH (100172276).
* 1-(1-Alkenyl)-sn-glycero-3-phosphoethanolamine <=> O-1-Alk-1-enyl-2-acyl-sn-glycero-3-phosphoethanolamine. Acyl-CoA + 1-(1-Alkenyl)-sn-glycero-3-phosphoethanolamine <=> CoA + O-1-Alk-1-enyl-2-acyl-sn-glycero-3-phosphoethanolamine (R04413, EC 2.3.1.121). Catalysed by lysophospholipid acyltransferase: LPCAT4.
* O-1-Alk-1-enyl-2-acyl-sn-glycero-3-phosphoethanolamine <=> 1-Alkyl-2-acylglycerophosphoethanolamine. 1-Alkyl-2-acylglycerophosphoethanolamine + 2 Ferrocytochrome b5 + Oxygen + 2 H+ <=> O-1-Alk-1-enyl-2-acyl-sn-glycero-3-phosphoethanolamine + 2 Ferricytochrome b5 + 2 H2O (R04571, EC 1.14.19.77). Catalysed by plasmanylethanolamine desaturase: PEDS1 (100937144).
* O-1-Alk-1-enyl-2-acyl-sn-glycero-3-phosphoethanolamine <=> 1-Alkenyl-2-acylglycerol. O-1-Alk-1-enyl-2-acyl-sn-glycero-3-phosphoethanolamine + CMP <=> 1-Alkenyl-2-acylglycerol + CDP-ethanolamine (R07384, EC 2.7.8.1). Catalysed by ethanolaminephosphotransferase: SELENOI; choline/ethanolamine phosphotransferase: CEPT1.
* O-1-Alk-1-enyl-2-acyl-sn-glycero-3-phosphoethanolamine <=> 2-Acyl-1-(1-alkenyl)-sn-glycero-3-phosphate. O-1-Alk-1-enyl-2-acyl-sn-glycero-3-phosphoethanolamine + H2O <=> 2-Acyl-1-(1-alkenyl)-sn-glycero-3-phosphate + Ethanolamine (R07385, EC 3.1.4.4). Catalysed by phospholipase D1/2: PLD1, PLD2; phospholipase D3/4: PLD3, PLD4.
* Phosphatidylinositol-3,4,5-trisphosphate <=> 1-Phosphatidyl-D-myo-inositol 4,5-bisphosphate. Phosphatidylinositol-3,4,5-trisphosphate + H2O <=> 1-Phosphatidyl-D-myo-inositol 4,5-bisphosphate + Orthophosphate (R04513, EC 3.1.3.67). Catalysed by phosphatidylinositol-3,4,5-trisphosphate 3-phosphatase and dual-specificity protein phosphatase PTEN: PTEN.
* Phosphatidylinositol-3,4,5-trisphosphate <=> 1-Phosphatidyl-D-myo-inositol 4,5-bisphosphate. ATP + 1-Phosphatidyl-D-myo-inositol 4,5-bisphosphate <=> ADP + Phosphatidylinositol-3,4,5-trisphosphate (R04545, EC 2.7.1.153). Catalysed by phosphatidylinositol-4,5-bisphosphate 3-kinase catalytic subunit alpha/beta/delta: PIK3CB (100432846), PIK3CG (100453085), PIK3CA (100453779), PIK3CD (103889133).
* D-Galactosyl-N-acetyl-D-galactosaminyl-(N-acetylneuraminyl)-D-galactosyl-D-glucosylceramide <=> N-Acetyl-D-galactosaminyl-(N-acetylneuraminyl)-D-galactosyl-D-glucosylceramide. D-Galactosyl-N-acetyl-D-galactosaminyl-(N-acetylneuraminyl)-D-galactosyl-D-glucosylceramide + H2O <=> N-Acetyl-D-galactosaminyl-(N-acetylneuraminyl)-D-galactosyl-D-glucosylceramide + D-Galactose (R04633, EC 3.2.1.23). Catalysed by beta-galactosidase: GLB1.
* N-Acetyl-D-galactosaminyl-(N-acetylneuraminyl)-D-galactosyl-D-glucosylceramide <=> GM3. N-Acetyl-D-galactosaminyl-(N-acetylneuraminyl)-D-galactosyl-D-glucosylceramide + H2O <=> GM3 + N-Acetyl-D-galactosamine (R04586, EC 3.2.1.52). Catalysed by hexosaminidase: HEXB, HEXA.
* GM3 <=> Lactosylceramide. Lactosylceramide + N-Acetylneuraminate <=> GM3 + H2O (R03491, EC 3.2.1.18). Catalysed by sialidase-1: NEU1; sialidase-2/3/4: NEU3, NEU4, NEU2.
* Tetrahydrocortisone <=> 17alpha,21-Dihydroxy-5beta-pregnane-3,11,20-trione. Tetrahydrocortisone + NAD+ <=> 17alpha,21-Dihydroxy-5beta-pregnane-3,11,20-trione + NADH + H+ (R04829, EC 1.1.1.50). Catalysed by 3alpha-hydroxysteroid 3-dehydrogenase / chlordecone reductase: AKR1C4.
* 17alpha,21-Dihydroxy-5beta-pregnane-3,11,20-trione <=> Cortisone. 17alpha,21-Dihydroxy-5beta-pregnane-3,11,20-trione + NADP+ <=> Cortisone + NADPH + H+ (R02893, EC 1.3.1.3). Catalysed by 3-oxo-5-beta-steroid 4-dehydrogenase: AKR1D1.
* Tetrahydrocortisone <=> 17alpha,21-Dihydroxy-5beta-pregnane-3,11,20-trione. Tetrahydrocortisone + NADP+ <=> 17alpha,21-Dihydroxy-5beta-pregnane-3,11,20-trione + NADPH + H+ (R04830, EC 1.1.1.50). Catalysed by 3alpha-hydroxysteroid 3-dehydrogenase / chlordecone reductase: AKR1C4.
* Urocortisol <=> Dihydrocortisol. Urocortisol + NAD+ <=> Dihydrocortisol + NADH + H+ (R04832, EC 1.1.1.50). Catalysed by 3alpha-hydroxysteroid 3-dehydrogenase / chlordecone reductase: AKR1C4.
* Dihydrocortisol <=> Cortisol. Dihydrocortisol + NADP+ <=> Cortisol + NADPH + H+ (R02841, EC 1.3.1.3). Catalysed by 3-oxo-5-beta-steroid 4-dehydrogenase: AKR1D1.
* Urocortisol <=> Dihydrocortisol. Urocortisol + NADP+ <=> Dihydrocortisol + NADPH + H+ (R04833, EC 1.1.1.50). Catalysed by 3alpha-hydroxysteroid 3-dehydrogenase / chlordecone reductase: AKR1C4.
* 21-Deoxycortisol <=> 11beta-Hydroxyprogesterone. 21-Deoxycortisol + [Oxidized NADPH---hemoprotein reductase] + H2O <=> 11beta-Hydroxyprogesterone + [Reduced NADPH---hemoprotein reductase] + Oxygen (R04852, EC 1.14.14.19). Catalysed by steroid 17alpha-monooxygenase / 17alpha-hydroxyprogesterone deacetylase: CYP17A1.
* 5-Hydroxyindoleacetaldehyde <=> 5-Hydroxyindoleacetate. 5-Hydroxyindoleacetaldehyde + NAD+ + H2O <=> 5-Hydroxyindoleacetate + H+ + NADH (R04903, EC 1.2.1.3). Catalysed by aldehyde dehydrogenase (NAD+): ALDH3A2, ALDH2, ALDH1B1; aldehyde dehydrogenase family 9 member A1: ALDH9A1; aldehyde dehydrogenase family 7 member A1: 100451192, ALDH7A1.
* 5-Hydroxyindoleacetaldehyde <=> 5-Hydroxyindoleacetate. 5-Hydroxyindoleacetaldehyde + Oxygen + H2O <=> 5-Hydroxyindoleacetate + Hydrogen peroxide (R04904, EC 1.2.3.1). Catalysed by aldehyde oxidase: AOX4, AOX1, 129058096.
* 5-Hydroxykynurenamine <=> 4,6-Dihydroxyquinoline. 5-Hydroxykynurenamine + H2O + Oxygen <=> 4,6-Dihydroxyquinoline + Ammonia + Hydrogen peroxide + H2O (R04908, EC 1.4.3.4). Catalysed by monoamine oxidase: MAOB, MAOA.
* 5-Hydroxykynurenamine <=> 5-Hydroxykynurenine. 5-Hydroxykynurenamine + CO2 <=> 5-Hydroxykynurenine (R04909, EC 4.1.1.28). Catalysed by aromatic-L-amino-acid/L-tryptophan decarboxylase: DDC.
* Se-Methyl-L-selenocysteine <=> Methaneselenol. Se-Methyl-L-selenocysteine + H2O <=> Pyruvate + Ammonia + Methaneselenol (R09366, EC 4.4.1.1, 4.4.1.13). Catalysed by kynurenine---oxoglutarate transaminase / cysteine-S-conjugate beta-lyase / glutamine---phenylpyruvate transaminase: KYAT3, KYAT1; cystathionine gamma-lyase: CTH.
* L-Selenocystathionine <=> Selenohomocysteine. L-Selenocystathionine + H2O <=> Selenohomocysteine + Ammonia + Pyruvate (R04941, EC 4.4.1.13). Catalysed by kynurenine---oxoglutarate transaminase / cysteine-S-conjugate beta-lyase / glutamine---phenylpyruvate transaminase: KYAT3, KYAT1.
* Selenohomocysteine <=> L-Selenomethionine. Selenohomocysteine + 5-Methyltetrahydropteroyltri-L-glutamate <=> L-Selenomethionine + Tetrahydropteroyltri-L-glutamate (R09365, EC 2.1.1.13). Catalysed by 5-methyltetrahydrofolate--homocysteine methyltransferase: MTR.
* L-Selenomethionine <=> Methaneselenol. L-Selenomethionine + H2O <=> Methaneselenol + Ammonia + 2-Oxobutanoate (R04770, EC 4.4.1.1). Catalysed by cystathionine gamma-lyase: CTH.
* L-Selenomethionine <=> Selenomethionyl-tRNA(Met). ATP + L-Selenomethionine + tRNA(Met) <=> AMP + Diphosphate + Selenomethionyl-tRNA(Met) (R04773, EC 6.1.1.10). Catalysed by methionyl-tRNA synthetase: MARS1 (100437062), MARS2 (100446788).
* D-Urobilinogen <=> Bilirubin beta-diglucuronide. Bilirubin beta-diglucuronide + 2 H2O + 3 Reduced acceptor <=> D-Urobilinogen + 2 D-Glucuronate + 3 Acceptor (R04979, EC 3.2.1.31). Catalysed by beta-glucuronidase: GUSB, 100439268, 100457728.
* GA1 <=> GA2. GA1 + H2O <=> GA2 + D-Galactose (R05112, EC 3.2.1.23). Catalysed by beta-galactosidase: GLB1.
* GA2 <=> Lactosylceramide. GA2 + H2O <=> Lactosylceramide + N-Acetyl-D-galactosamine (R03492, EC 3.2.1.52). Catalysed by hexosaminidase: HEXB, HEXA.
* trans-3-Chloroacrylic acid <=> trans-3-Chloroallyl aldehyde. trans-3-Chloroallyl aldehyde + H2O <=> trans-3-Chloroacrylic acid + 2 H+ (R05237, EC 1.2.1.3). Catalysed by aldehyde dehydrogenase (NAD+): ALDH3A2, ALDH2, ALDH1B1.
* trans-3-Chloroallyl aldehyde <=> trans-3-Chloro-2-propene-1-ol. trans-3-Chloro-2-propene-1-ol + NAD+ <=> trans-3-Chloroallyl aldehyde + NADH + H+ (R05233, EC 1.1.1.1). Catalysed by S-(hydroxymethyl)glutathione dehydrogenase / alcohol dehydrogenase: ADH5.
* cis-3-Chloroacrylic acid <=> cis-3-Chloroallyl aldehyde. cis-3-Chloroallyl aldehyde + H2O <=> cis-3-Chloroacrylic acid + 2 H+ (R05238, EC 1.2.1.3). Catalysed by aldehyde dehydrogenase (NAD+): ALDH3A2, ALDH2, ALDH1B1.
* cis-3-Chloroallyl aldehyde <=> cis-3-Chloro-2-propene-1-ol. cis-3-Chloro-2-propene-1-ol + NAD+ <=> cis-3-Chloroallyl aldehyde + NADH + H+ (R05234, EC 1.1.1.1). Catalysed by S-(hydroxymethyl)glutathione dehydrogenase / alcohol dehydrogenase: ADH5.
* Chloroacetic acid <=> Chloroacetaldehyde. Chloroacetaldehyde + NAD+ + H2O <=> Chloroacetic acid + NADH + H+ (R05286, EC 1.2.1.3). Catalysed by aldehyde dehydrogenase (NAD+): ALDH3A2, ALDH2, ALDH1B1.
* cis-2-Chloro-4-carboxymethylenebut-2-en-1,4-olide <=> 2-Chloromaleylacetate. cis-2-Chloro-4-carboxymethylenebut-2-en-1,4-olide + H2O <=> 2-Chloromaleylacetate (R05511, EC 3.1.1.45). Catalysed by carboxymethylenebutenolidase: CMBL.
* Reduced riboflavin <=> Riboflavin. Reduced riboflavin + NADP+ <=> Riboflavin + NADPH + H+ (R05707, EC 1.5.1.30). Catalysed by biliverdin reductase / flavin reductase: BLVRB.
* 1-Phosphatidyl-1D-myo-inositol 3,5-bisphosphate <=> 1-Phosphatidyl-1D-myo-inositol 3-phosphate. ATP + 1-Phosphatidyl-1D-myo-inositol 3-phosphate <=> ADP + 1-Phosphatidyl-1D-myo-inositol 3,5-bisphosphate (R05802, EC 2.7.1.150). Catalysed by 1-phosphatidylinositol-3-phosphate 5-kinase: PIKFYVE (100435223).
* Sialyl-Tn antigen <=> Tn antigen. CMP-N-acetylneuraminate + Tn antigen <=> CMP + Sialyl-Tn antigen (R05911, EC 2.4.3.3). Catalysed by alpha-N-acetylgalactosaminide alpha-2,6-sialyltransferase (sialyltransferase 7A): ST6GALNAC1.
* GT1aalpha <=> GD1a. CMP-N-acetylneuraminate + GD1a <=> CMP + GT1aalpha (R05945). Catalysed by N-acetylgalactosaminide alpha-2,6-sialyltransferase (sialyltransferase 7F): ST6GALNAC6 (100439242).
* GQ1balpha <=> GT1b. CMP-N-acetylneuraminate + GT1b <=> CMP + GQ1balpha (R05951). Catalysed by N-acetylgalactosaminide alpha-2,6-sialyltransferase (sialyltransferase 7F): ST6GALNAC6.
* GD1a <=> GM1b. CMP-N-acetylneuraminate + GM1b <=> CMP + GD1a (R05959, EC 2.4.3.7). Catalysed by N-acetylgalactosaminide alpha-2,6-sialyltransferase (sialyltransferase 7C): ST6GALNAC3; N-acetylgalactosaminide alpha-2,6-sialyltransferase (sialyltransferase 7D): ST6GALNAC4; N-acetylgalactosaminide alpha-2,6-sialyltransferase (sialyltransferase 7E): ST6GALNAC5 (100436703); N-acetylgalactosaminide alpha-2,6-sialyltransferase (sialyltransferase 7F): ST6GALNAC6.
* Forssman antigen <=> Globoside. UDP-N-acetyl-D-galactosamine + Globoside <=> UDP + Forssman antigen (R05965, EC 2.4.1.88). Catalysed by globoside alpha-N-acetylgalactosaminyltransferase: GBGT1.
* Forssman antigen <=> Globoside. H2O + Forssman antigen <=> N-Acetyl-D-galactosamine + Globoside (R05966, EC 3.2.1.49). Catalysed by alpha-N-acetylgalactosaminidase: NAGA (100450338).
* Globo-H <=> Galactosylgloboside. GDP-L-fucose + Galactosylgloboside <=> GDP + Globo-H (R05968, EC 2.4.1.69). Catalysed by galactoside 2-L-fucosyltransferase 1/2: SEC1, FUT2.
* Sialyl-3-paragloboside <=> IV3NeuAc,III3Fuc-nLc4Cer. GDP-L-fucose + Sialyl-3-paragloboside <=> GDP + IV3NeuAc,III3Fuc-nLc4Cer (R06075, EC 2.4.1.65, 2.4.1.-). Catalysed by galactoside 3(4)-fucosyltransferase 3: FUT3, 112130139; galactoside alpha-1,3-fucosyltransferase 4: FUT4; galactoside alpha-1,3-fucosyltransferase 5: FUT5; galactoside alpha-1,3-fucosyltransferase 6: FUT6; galactoside alpha-1,3-fucosyltransferase 7: FUT7 (100462257).
* Fuc-Lc4Cer <=> Lc4Cer. GDP-L-fucose + Lc4Cer <=> GDP + Fuc-Lc4Cer (R06155, EC 2.4.1.65). Catalysed by galactoside 3(4)-fucosyltransferase 3: FUT3, 112130139.
* Type IA glycolipid <=> ALeb glycolipid. GDP-L-fucose + Type IA glycolipid <=> GDP + ALeb glycolipid (R06162, EC 2.4.1.65). Catalysed by galactoside 3(4)-fucosyltransferase 3: FUT3, 112130139.
* Type IA glycolipid <=> IV2Fuc-Lc4Cer. UDP-N-acetyl-D-galactosamine + IV2Fuc-Lc4Cer <=> UDP + Type IA glycolipid (R06167, EC 2.4.1.40). Catalysed by histo-blood group ABO system transferase: ABO.
* L-Allothreonine <=> Glycine. L-Allothreonine <=> Glycine + Acetaldehyde (R06171, EC 4.1.2.48). Catalysed by threonine aldolase: 100449110.
* Type II A antigen <=> IV2Fuc-nLc4Cer. UDP-N-acetyl-D-galactosamine + IV2Fuc-nLc4Cer <=> UDP + Type II A antigen (R06187, EC 2.4.1.40). Catalysed by histo-blood group ABO system transferase: ABO.
* Gal-TypeIIA glycolipid <=> Type IIIH glycolipid. GDP-L-fucose + Gal-TypeIIA glycolipid <=> GDP + Type IIIH glycolipid (R06031, EC 2.4.1.69). Catalysed by galactoside 2-L-fucosyltransferase 1/2: SEC1, FUT2.
* Type IIIH glycolipid <=> Type IIIA glycolipid. UDP-N-acetyl-D-galactosamine + Type IIIH glycolipid <=> UDP + Type IIIA glycolipid (R06197, EC 2.4.1.40). Catalysed by histo-blood group ABO system transferase: ABO.
* 20-HETE <=> Arachidonate. Arachidonate + [Reduced NADPH---hemoprotein reductase] + Oxygen <=> 20-HETE + [Oxidized NADPH---hemoprotein reductase] + H2O (R07041, EC 1.14.14.80). Catalysed by long-chain fatty acid omega-monooxygenase: CYP2U1 (100172128); phylloquinone omega-hydroxylase / docosahexaenoic acid omega-hydroxylase / leukotriene-B4 20-monooxygenase: 100434096, 100437847, 100453229.
* 11H-14,15-EETA <=> 15(S)-HPETE. 15(S)-HPETE <=> 11H-14,15-EETA (R07043, EC 1.14.14.1). Catalysed by cytochrome P450 family 2 subfamily C: 100449185; cytochrome P450 family 2 subfamily J: CYP2J2; cytochrome P450 family 2 subfamily C8: CYP2C8.
* 15(S)-HPETE <=> Arachidonate. Arachidonate + Oxygen <=> 15(S)-HPETE (R01593, EC 1.13.11.33). Catalysed by arachidonate 15-lipoxygenase: ALOX15; arachidonate 15-lipoxygenase (second type) / 8-lipoxygenase (S-type): ALOX15B.
* 15(S)-HPETE <=> (15S)-15-Hydroxy-5,8,11-cis-13-trans-eicosatetraenoate. 2 Glutathione + 15(S)-HPETE <=> Glutathione disulfide + (15S)-15-Hydroxy-5,8,11-cis-13-trans-eicosatetraenoate + H2O (R07035, EC 1.11.1.12). Catalysed by phospholipid-hydroperoxide glutathione peroxidase: GPX4.
* 15(S)-HPETE <=> 15H-11,12-EETA (R07042, EC 1.14.14.1). Catalysed by cytochrome P450 family 2 subfamily C: 100449185; cytochrome P450 family 2 subfamily J: CYP2J2; cytochrome P450 family 2 subfamily C8: CYP2C8.
* 15H-11,12-EETA <=> 11,12,15-THETA. 15H-11,12-EETA + H2O <=> 11,12,15-THETA (R07044, EC 1.14.14.1). Catalysed by cytochrome P450 family 2 subfamily J: CYP2J2.
* 11H-14,15-EETA <=> 11,14,15-THETA. 11H-14,15-EETA + H2O <=> 11,14,15-THETA (R07045, EC 1.14.14.1). Catalysed by cytochrome P450 family 2 subfamily J: CYP2J2.
* 19(S)-HETE <=> Arachidonate. Arachidonate + [Reduced NADPH---hemoprotein reductase] + Oxygen <=> 19(S)-HETE + [Oxidized NADPH---hemoprotein reductase] + H2O (R07046, EC 1.14.14.1, 1.14.14.80, 1.14.14.-). Catalysed by cytochrome P450 family 2 subfamily E1: CYP2E1 (100173813); cytochrome P450 family 2 subfamily J: CYP2J2; long-chain fatty acid omega-monooxygenase: CYP2U1; cytochrome P450 family 2 subfamily C19: CYP2C19 (100439483); cytochrome P450 family 4 subfamily F8: 100461079.
* 9(10)-EpOME <=> Linoleate. Linoleate + Oxygen + NADPH + H+ <=> 9(10)-EpOME + NADP+ + H2O (R07055, EC 1.14.14.1, 1.14.14.-). Catalysed by cytochrome P450 family 1 subfamily A2: CYP1A2; cytochrome P450 family 2 subfamily C: 100449185; cytochrome P450 family 2 subfamily E1: CYP2E1; cytochrome P450 family 2 subfamily J: CYP2J2; cytochrome P450 family 3 subfamily A4: 100436782; cytochrome P450 family 2 subfamily C8: CYP2C8; cytochrome P450 family 2 subfamily C9: CYP2C9; cytochrome P450 family 2 subfamily C19: CYP2C19.
* 12(13)-EpOME <=> Linoleate. Linoleate + Oxygen + NADPH + H+ <=> 12(13)-EpOME + NADP+ + H2O (R07056, EC 1.14.14.1, 1.14.14.-). Catalysed by cytochrome P450 family 1 subfamily A2: CYP1A2; cytochrome P450 family 2 subfamily C: 100449185; cytochrome P450 family 2 subfamily E1: CYP2E1; cytochrome P450 family 2 subfamily J: CYP2J2; cytochrome P450 family 3 subfamily A4: 100436782; cytochrome P450 family 2 subfamily C8: CYP2C8; cytochrome P450 family 2 subfamily C9: CYP2C9; cytochrome P450 family 2 subfamily C19: CYP2C19.
* 1-(1-Alkenyl)-sn-glycero-3-phosphoethanolamine <=> O-1-Alk-1-enyl-2-acyl-sn-glycero-3-phosphoethanolamine. O-1-Alk-1-enyl-2-acyl-sn-glycero-3-phosphoethanolamine + H2O <=> 1-(1-Alkenyl)-sn-glycero-3-phosphoethanolamine + Carboxylate (R07379, EC 3.1.1.4). Catalysed by secretory phospholipase A2: PLA2G12B, PLA2G12A, PLA2G1B, PLA2G2F, PLA2G10, PLA2G2D, PLA2G2C, PLA2G2E, PLA2G3, PLA2G5, PLA2G2A, 134759828; phospholipase B1, membrane-associated: PLB1; cytosolic phospholipase A2: PLA2G4A, PLA2G4C, PLA2G4B, PLA2G4F, PLA2G4E, PLA2G4D; calcium-independent phospholipase A2: PLA2G6; HRAS-like suppressor 3: PLAAT3, PLAAT2.
* 1-(1-Alkenyl)-sn-glycero-3-phosphoethanolamine <=> 1-(1-Alkenyl)-sn-glycerol. 1-(1-Alkenyl)-sn-glycero-3-phosphoethanolamine + H2O <=> 1-(1-Alkenyl)-sn-glycerol + Ethanolamine phosphate (R07380, EC 3.1.4.-). Catalysed by ectonucleotide pyrophosphatase/phosphodiesterase family member 6: ENPP6 (100174428).
* 1-(1-Alkenyl)-sn-glycero-3-phosphoethanolamine <=> 1-(1-Alkenyl)-sn-glycero-3-phosphate. 1-(1-Alkenyl)-sn-glycero-3-phosphoethanolamine + H2O <=> 1-(1-Alkenyl)-sn-glycero-3-phosphate + Ethanolamine (R07388, EC 3.1.4.39). Catalysed by ectonucleotide pyrophosphatase/phosphodiesterase family member 2: ENPP2 (100173553); lysophospholipase D: GDPD3 (100432189), GDPD1 (100457288).
* (R)-Lipoate <=> Lipoyl-AMP. ATP + (R)-Lipoate <=> Diphosphate + Lipoyl-AMP (R07770, EC 6.3.1.20). Catalysed by medium-chain acyl-CoA ligase / lipoate-activating enzyme: 100444065, 100444423.
* 4-Fluoromuconolactone <=> 2-Maleylacetate. 4-Fluoromuconolactone + H2O <=> 2-Maleylacetate + Hydrofluoric acid (R08121, EC 3.1.1.45). Catalysed by carboxymethylenebutenolidase: CMBL.
* 9-cis-Retinol <=> 9-cis-Retinal. 9-cis-Retinol + NAD+ <=> 9-cis-Retinal + NADH + H+ (R08382, EC 1.1.1.315). Catalysed by 11-cis-retinol dehydrogenase / 3alpha-hydroxysteroid dehydrogenase: RDH5.
* 9-cis-Retinal <=> 9-cis-Retinoic acid. 9-cis-Retinal + Oxygen + H2O <=> 9-cis-Retinoic acid + Hydrogen peroxide (R08384, EC 1.2.3.1). Catalysed by aldehyde oxidase: AOX4, AOX1, 129058096.
* 9-cis-Retinal <=> 9-cis-Retinoic acid. 9-cis-Retinal + NAD+ + H2O <=> 9-cis-Retinoic acid + NADH + H+ (R08385, EC 1.2.1.36). Catalysed by retinal dehydrogenase: ALDH1A1, ALDH1A3.
* 9-cis-Retinol <=> 9-cis-Retinal. 9-cis-Retinol + NADP+ <=> 9-cis-Retinal + NADPH + H+ (R08383, EC 1.1.1.-). Catalysed by dehydrogenase/reductase SDR family member 4: DHRS4; retinol dehydrogenase 11: RDH11; retinol dehydrogenase 12: RDH12.
* 5alpha-Pregnane-3,20-dione <=> Allopregnanolone. 5alpha-Pregnane-3,20-dione + NADPH + H+ <=> Allopregnanolone + NADP+ (R08957, EC 1.1.1.213). Catalysed by aldo-keto reductase family 1 member C3: AKR1C3, 100432652, 100461633, 100462259.
* Allopregnanolone <=> 5alpha-Pregnane-3alpha,17alpha-diol-20-one. Allopregnanolone + [Reduced NADPH---hemoprotein reductase] + Oxygen <=> 5alpha-Pregnane-3alpha,17alpha-diol-20-one + [Oxidized NADPH---hemoprotein reductase] + H2O (R13213, EC 1.14.14.19). Catalysed by steroid 17alpha-monooxygenase / 17alpha-hydroxyprogesterone deacetylase: CYP17A1.
* 5alpha-Pregnan-20alpha-ol-3-one <=> 5alpha-Pregnane-3alpha,20alpha-diol. 5alpha-Pregnan-20alpha-ol-3-one + NADPH + H+ <=> 5alpha-Pregnane-3alpha,20alpha-diol + NADP+ (R08960, EC 1.1.1.213). Catalysed by aldo-keto reductase family 1 member C3: AKR1C3, 100432652, 100461633, 100462259.
* 5alpha-Pregnane-3alpha,20alpha-diol <=> Allopregnanolone. 5alpha-Pregnane-3alpha,20alpha-diol + NADP+ <=> Allopregnanolone + NADPH + H+ (R08959, EC 1.1.1.149). Catalysed by 20alpha/3alpha-hydroxysteroid dehydrogenase / dihydrodiol dehydrogenase: AKR1C1, 100189776.
* N-Acetyl-D-galactosamine <=> N-Acetyl-alpha-D-galactosamine 1-phosphate. N-Acetyl-D-galactosamine + ATP <=> N-Acetyl-alpha-D-galactosamine 1-phosphate + ADP (R08967, EC 2.7.1.157). Catalysed by N-acetylgalactosamine kinase: GALK2 (100173519).
* Links Long-chain acyl-CoA and CoA. Long-chain acyl-CoA + H2O <=> Long-chain fatty acid + CoA (R09450, EC 3.1.2.2). Catalysed by acyl-coenzyme A thioesterase 1/2/4: 100442699, ACOT4, ACOT2; acyl-coenzyme A thioesterase THEM4: THEM4 (100440874); acyl-coenzyme A thioesterase 7: ACOT7; acyl-coenzyme A thioesterase THEM5: THEM5 (100441238); acyl-coenzyme A thioesterase MBLAC2: MBLAC2 (100452558).
